Fatty acid metabolism - Acetohalobium arabaticum
KEGG pathway aar01212
Organism: Acetohalobium arabaticum (Prokaryotes > Bacteria > Clostridia > Acetohalobium)
Derived from the reference map by orthology, which does not show that the pathway is active here.
Class: Pathway map

## Fatty acid biosynthesis, elongation (module M00083, complete in this genome)
1) Acetyl-[acyl-carrier protein] + Malonyl-[acyl-carrier protein] => Acetoacetyl-[acp]. Acetyl-[acyl-carrier protein] + Malonyl-[acyl-carrier protein] <=> Acetoacetyl-[acp] + CO2 + Acyl-carrier protein (R04355, EC 2.3.1.179). Catalysed by 3-oxoacyl-[acyl-carrier-protein] synthase II: Acear_1019.
2) Acetoacetyl-[acp] => (3R)-3-Hydroxybutanoyl-[acyl-carrier protein]. (3R)-3-Hydroxybutanoyl-[acyl-carrier protein] + NADP+ <=> Acetoacetyl-[acp] + NADPH + H+ (R04533, EC 1.1.1.100). Catalysed by 3-oxoacyl-[acyl-carrier protein] reductase: Acear_1016.
3) (3R)-3-Hydroxybutanoyl-[acyl-carrier protein] => But-2-enoyl-[acyl-carrier protein]. (3R)-3-Hydroxybutanoyl-[acyl-carrier protein] <=> But-2-enoyl-[acyl-carrier protein] + H2O (R04428, EC 4.2.1.59). Catalysed by 3-hydroxyacyl-[acyl-carrier-protein] dehydratase: Acear_2192.
4) But-2-enoyl-[acyl-carrier protein] => Butyryl-[acp]. Butyryl-[acp] + NAD+ <=> But-2-enoyl-[acyl-carrier protein] + NADH + H+ (R04429, EC 1.3.1.9). Catalysed by enoyl-[acyl-carrier protein] reductase II: Acear_1014.
5) Butyryl-[acp] + Malonyl-[acyl-carrier protein] => 3-Oxohexanoyl-[acp]. Butyryl-[acp] + Malonyl-[acyl-carrier protein] <=> 3-Oxohexanoyl-[acp] + CO2 + Acyl-carrier protein (R04952, EC 2.3.1.179). Catalysed by 3-oxoacyl-[acyl-carrier-protein] synthase II: Acear_1019.
6) 3-Oxohexanoyl-[acp] => (3R)-3-Hydroxyhexanoyl-[acyl-carrier protein]. (3R)-3-Hydroxyhexanoyl-[acyl-carrier protein] + NADP+ <=> 3-Oxohexanoyl-[acp] + NADPH + H+ (R04953, EC 1.1.1.100). Catalysed by 3-oxoacyl-[acyl-carrier protein] reductase: Acear_1016.
7) (3R)-3-Hydroxyhexanoyl-[acyl-carrier protein] => trans-Hex-2-enoyl-[acp]. (3R)-3-Hydroxyhexanoyl-[acyl-carrier protein] <=> trans-Hex-2-enoyl-[acp] + H2O (R04954, EC 4.2.1.59). Catalysed by 3-hydroxyacyl-[acyl-carrier-protein] dehydratase: Acear_2192.
8) trans-Hex-2-enoyl-[acp] => Hexanoyl-[acp]. Hexanoyl-[acp] + NAD+ <=> trans-Hex-2-enoyl-[acp] + NADH + H+ (R04955, EC 1.3.1.9). Catalysed by enoyl-[acyl-carrier protein] reductase II: Acear_1014.
9) Hexanoyl-[acp] + Malonyl-[acyl-carrier protein] => 3-Oxooctanoyl-[acp]. Hexanoyl-[acp] + Malonyl-[acyl-carrier protein] <=> 3-Oxooctanoyl-[acp] + CO2 + Acyl-carrier protein (R04957, EC 2.3.1.179). Catalysed by 3-oxoacyl-[acyl-carrier-protein] synthase II: Acear_1019.
10) 3-Oxooctanoyl-[acp] => (3R)-3-Hydroxyoctanoyl-[acyl-carrier protein]. (3R)-3-Hydroxyoctanoyl-[acyl-carrier protein] + NADP+ <=> 3-Oxooctanoyl-[acp] + NADPH + H+ (R04536, EC 1.1.1.100). Catalysed by 3-oxoacyl-[acyl-carrier protein] reductase: Acear_1016.
11) (3R)-3-Hydroxyoctanoyl-[acyl-carrier protein] => trans-Oct-2-enoyl-[acp]. (3R)-3-Hydroxyoctanoyl-[acyl-carrier protein] <=> trans-Oct-2-enoyl-[acp] + H2O (R04537, EC 4.2.1.59). Catalysed by 3-hydroxyacyl-[acyl-carrier-protein] dehydratase: Acear_2192.
12) trans-Oct-2-enoyl-[acp] => Octanoyl-[acp]. Octanoyl-[acp] + NAD+ <=> trans-Oct-2-enoyl-[acp] + NADH + H+ (R04958, EC 1.3.1.9). Catalysed by enoyl-[acyl-carrier protein] reductase II: Acear_1014.
13) Octanoyl-[acp] + Malonyl-[acyl-carrier protein] => 3-Oxodecanoyl-[acp]. Octanoyl-[acp] + Malonyl-[acyl-carrier protein] <=> 3-Oxodecanoyl-[acp] + CO2 + Acyl-carrier protein (R04960, EC 2.3.1.179). Catalysed by 3-oxoacyl-[acyl-carrier-protein] synthase II: Acear_1019.
14) 3-Oxodecanoyl-[acp] => (3R)-3-Hydroxydecanoyl-[acyl-carrier protein]. (3R)-3-Hydroxydecanoyl-[acyl-carrier protein] + NADP+ <=> 3-Oxodecanoyl-[acp] + NADPH (R04534, EC 1.1.1.100). Catalysed by 3-oxoacyl-[acyl-carrier protein] reductase: Acear_1016.
15) (3R)-3-Hydroxydecanoyl-[acyl-carrier protein] => trans-Dec-2-enoyl-[acp]. (3R)-3-Hydroxydecanoyl-[acyl-carrier protein] <=> trans-Dec-2-enoyl-[acp] + H2O (R04535, EC 4.2.1.59). Catalysed by 3-hydroxyacyl-[acyl-carrier-protein] dehydratase: Acear_2192.
16) trans-Dec-2-enoyl-[acp] => Decanoyl-[acp]. Decanoyl-[acp] + NAD+ <=> trans-Dec-2-enoyl-[acp] + NADH + H+ (R04961, EC 1.3.1.9). Catalysed by enoyl-[acyl-carrier protein] reductase II: Acear_1014.
17) Decanoyl-[acp] + Malonyl-[acyl-carrier protein] => 3-Oxododecanoyl-[acp]. Decanoyl-[acp] + Malonyl-[acyl-carrier protein] <=> 3-Oxododecanoyl-[acp] + CO2 + Acyl-carrier protein (R04963, EC 2.3.1.179). Catalysed by 3-oxoacyl-[acyl-carrier-protein] synthase II: Acear_1019.
18) 3-Oxododecanoyl-[acp] => (3R)-3-Hydroxydodecanoyl-[acyl-carrier protein]. (3R)-3-Hydroxydodecanoyl-[acyl-carrier protein] + NADP+ <=> 3-Oxododecanoyl-[acp] + NADPH + H+ (R04964, EC 1.1.1.100). Catalysed by 3-oxoacyl-[acyl-carrier protein] reductase: Acear_1016.
19) (3R)-3-Hydroxydodecanoyl-[acyl-carrier protein] => trans-Dodec-2-enoyl-[acp]. (3R)-3-Hydroxydodecanoyl-[acyl-carrier protein] <=> trans-Dodec-2-enoyl-[acp] + H2O (R04965, EC 4.2.1.59). Catalysed by 3-hydroxyacyl-[acyl-carrier-protein] dehydratase: Acear_2192.
20) trans-Dodec-2-enoyl-[acp] => Dodecanoyl-[acyl-carrier protein]. Dodecanoyl-[acyl-carrier protein] + NAD+ <=> trans-Dodec-2-enoyl-[acp] + NADH + H+ (R04724, EC 1.3.1.9). Catalysed by enoyl-[acyl-carrier protein] reductase II: Acear_1014.
21) Dodecanoyl-[acyl-carrier protein] + Malonyl-[acyl-carrier protein] => 3-Oxotetradecanoyl-[acp]. Dodecanoyl-[acyl-carrier protein] + Malonyl-[acyl-carrier protein] <=> 3-Oxotetradecanoyl-[acp] + CO2 + Acyl-carrier protein (R04726, EC 2.3.1.179). Catalysed by 3-oxoacyl-[acyl-carrier-protein] synthase II: Acear_1019.
22) 3-Oxotetradecanoyl-[acp] => (3R)-3-Hydroxytetradecanoyl-[acyl-carrier protein]. (3R)-3-Hydroxytetradecanoyl-[acyl-carrier protein] + NADP+ <=> 3-Oxotetradecanoyl-[acp] + NADPH + H+ (R04566, EC 1.1.1.100). Catalysed by 3-oxoacyl-[acyl-carrier protein] reductase: Acear_1016.
23) (3R)-3-Hydroxytetradecanoyl-[acyl-carrier protein] => trans-Tetradec-2-enoyl-[acp]. (3R)-3-Hydroxytetradecanoyl-[acyl-carrier protein] <=> trans-Tetradec-2-enoyl-[acp] + H2O (R04568, EC 4.2.1.59). Catalysed by 3-hydroxyacyl-[acyl-carrier-protein] dehydratase: Acear_2192.
24) trans-Tetradec-2-enoyl-[acp] => Tetradecanoyl-[acp]. Tetradecanoyl-[acp] + NAD+ <=> trans-Tetradec-2-enoyl-[acp] + NADH + H+ (R04966, EC 1.3.1.9). Catalysed by enoyl-[acyl-carrier protein] reductase II: Acear_1014.
25) Tetradecanoyl-[acp] + Malonyl-[acyl-carrier protein] => 3-Oxohexadecanoyl-[acp]. Tetradecanoyl-[acp] + Malonyl-[acyl-carrier protein] <=> 3-Oxohexadecanoyl-[acp] + CO2 + Acyl-carrier protein (R04968, EC 2.3.1.179). Catalysed by 3-oxoacyl-[acyl-carrier-protein] synthase II: Acear_1019.
26) 3-Oxohexadecanoyl-[acp] => (3R)-3-Hydroxypalmitoyl-[acyl-carrier protein]. (3R)-3-Hydroxypalmitoyl-[acyl-carrier protein] + NADP+ <=> 3-Oxohexadecanoyl-[acp] + NADPH + H+ (R04543, EC 1.1.1.100). Catalysed by 3-oxoacyl-[acyl-carrier protein] reductase: Acear_1016.
27) (3R)-3-Hydroxypalmitoyl-[acyl-carrier protein] => trans-Hexadec-2-enoyl-[acp]. (3R)-3-Hydroxypalmitoyl-[acyl-carrier protein] <=> trans-Hexadec-2-enoyl-[acp] + H2O (R04544, EC 4.2.1.59). Catalysed by 3-hydroxyacyl-[acyl-carrier-protein] dehydratase: Acear_2192.
28) trans-Hexadec-2-enoyl-[acp] => Hexadecanoyl-[acp]. Hexadecanoyl-[acp] + NAD+ <=> trans-Hexadec-2-enoyl-[acp] + NADH + H+ (R04969, EC 1.3.1.9). Catalysed by enoyl-[acyl-carrier protein] reductase II: Acear_1014.

## Fatty acid biosynthesis, initiation (module M00082, partly present)
1) Acetyl-CoA => Malonyl-CoA. ATP + Acetyl-CoA + HCO3- <=> ADP + Orthophosphate + Malonyl-CoA (R00742, EC 6.4.1.2). Catalysed by acetyl-CoA carboxylase, biotin carboxylase subunit: biotin carboxylase (Acear_1743); acetyl-CoA carboxylase carboxyl transferase subunit alpha: Acear_1862; acetyl-CoA carboxylase carboxyl transferase subunit beta: Acear_1863.
2) Malonyl-CoA => Malonyl-[acyl-carrier protein]. Malonyl-CoA + Acyl-carrier protein <=> CoA + Malonyl-[acyl-carrier protein] (R01626, EC 2.3.1.39). Catalysed by [acyl-carrier-protein] S-malonyltransferase: Acear_1015.
3) From the substrate of step 1: Acetyl-CoA => Acetyl-[acyl-carrier protein]. Reaction R01624. No gene is listed for this step.
4) Acetyl-[acyl-carrier protein] + Malonyl-[acyl-carrier protein] => Acetoacetyl-[acp]. Reaction R04355 (Acear_1019), as in step 1 of module M00083.
- Alternative to steps 3-4: Acetyl-CoA + Malonyl-[acyl-carrier protein] => Acetoacetyl-[acp]. Acetyl-CoA + Malonyl-[acyl-carrier protein] <=> Acetoacetyl-[acp] + CoA + CO2 (R10707, EC 2.3.1.180). Catalysed by 3-oxoacyl-[acyl-carrier-protein] synthase III: Acear_1013, Acear_1484.

## Further reactions
- 3-Oxohexanoyl-CoA <=> Butanoyl-CoA + Acetyl-CoA. Acetyl-CoA + Butanoyl-CoA <=> CoA + 3-Oxohexanoyl-CoA (R01177, EC 2.3.1.9). Catalysed by acetyl-CoA C-acetyltransferase: Acear_1839.
- Acetoacetyl-CoA <=> Acetyl-CoA. 2 Acetyl-CoA <=> CoA + Acetoacetyl-CoA (R00238, EC 2.3.1.9). Catalysed by acetyl-CoA C-acetyltransferase: Acear_1839.
- Hexadecanoyl-[acp] => 3-Oxostearoyl-[acp]. Hexadecanoyl-[acp] + Malonyl-[acyl-carrier protein] <=> 3-Oxostearoyl-[acp] + Acyl-carrier protein + CO2 (R07762, EC 2.3.1.179). Catalysed by 3-oxoacyl-[acyl-carrier-protein] synthase II: Acear_1019.
- 3-Oxostearoyl-[acp] => (3R)-3-Hydroxyoctadecanoyl-[acyl-carrier protein]. 3-Oxostearoyl-[acp] + NADPH + H+ <=> (3R)-3-Hydroxyoctadecanoyl-[acyl-carrier protein] + NADP+ (R07763, EC 1.1.1.100). Catalysed by 3-oxoacyl-[acyl-carrier protein] reductase: Acear_1016.
- (3R)-3-Hydroxyoctadecanoyl-[acyl-carrier protein] => (2E)-Octadecenoyl-[acp]. (3R)-3-Hydroxyoctadecanoyl-[acyl-carrier protein] <=> (2E)-Octadecenoyl-[acp] + H2O (R07764, EC 2.3.1.-, 4.2.1.-). Catalysed by 3-hydroxyacyl-[acyl-carrier-protein] dehydratase: Acear_2192.
- (2E)-Octadecenoyl-[acp] => Octadecanoyl-[acyl-carrier protein]. (2E)-Octadecenoyl-[acp] + NADH + H+ <=> Octadecanoyl-[acyl-carrier protein] + NAD+ (R07765, EC 1.3.1.9). Catalysed by enoyl-[acyl-carrier protein] reductase II: Acear_1014.

## Modules complete in this genome
- Fatty acid biosynthesis, elongation (M00083)
